One subsystem of AGORA2 Escherichia coli EC4421, a genome-scale metabolic model of Escherichia coli EC4421, version 2.01: 33 reactions and 36 genes.

- 3-hydroxycinnamic acid + H+ + NADH + O2 -> 2,3-dihydroxicinnamic acid + H2O + NAD+ in the cytosol. 3-hydroxycinnamate hydroxylase (EC 1.14.13.-), encoded by ECEC4421_RS22960. MetaNetX MNXR156.
- 2,3-dihydroxicinnamic acid + O2 -> H+ + 2-hydroxy-6-ketononatrienedioate in the cytosol. 2,3-dihydroxycinnamate 1,2-dioxygenase (EC 1.13.11.16), encoded by ECEC4421_RS22955. MetaNetX MNXR1547.
- H2O + 2-hydroxy-6-ketononatrienedioate -> Fumarate + H+ + 2-Oxopent-4-enoate in the cytosol. 2-hydroxy-6-ketononotrienedioate hydrolase (EC 3.7.1.14), encoded by ECEC4421_RS22950. MetaNetX MNXR79300.
- H2O + 2-Oxopent-4-enoate -> 4-Hydroxy-2-oxopentanoate in the cytosol. 2-oxopent-4-enoate hydratase (EC 4.2.1.80), encoded by ECEC4421_RS22945 or WP_000160723.1. MetaNetX MNXR69594.
- 4-Hydroxy-2-oxopentanoate -> Acetaldehyde + Pyruvate in the cytosol. 4-hydroxy-2-oxopentanoate aldolase (EC 4.1.3.39), encoded by (ECEC4421_RS22935 or WP_001013510.1) or (ECEC4421_RS22935 or WP_001013510.1). MetaNetX MNXR2997.
- 3-(3-hydroxy-phenyl)propionate + H+ + NADH + O2 -> 3-(2,3-Dihydroxyphenyl)propanoate + H2O + NAD+ in the cytosol. 3-(3-hydroxy-phenyl)propionate hydroxylase (EC 1.14.13.-), encoded by ECEC4421_RS22960. MetaNetX MNXR162.
- 3-(2,3-Dihydroxyphenyl)propanoate + O2 -> H+ + 2-Hydroxy-6-oxonona-2,4-diene-1,9-dioate in the cytosol. 2,3-dihydroxypheylpropionate 1,2-dioxygenase (EC 1.13.11.16), encoded by ECEC4421_RS22955. MetaNetX MNXR75896.
- H2O + 2-Hydroxy-6-oxonona-2,4-diene-1,9-dioate -> H+ + 2-Oxopent-4-enoate + Succinate in the cytosol. 2-hydroxy-6-ketonona-2,4-dienedioic acid hydrolase (EC 3.7.1.-), encoded by ECEC4421_RS22950. MetaNetX MNXR71753.
- D-Erythrose 4-phosphate + H2O + Phosphoenolpyruvate -> 2-Dehydro-3-deoxy-D-arabino-heptonate 7-phosphate + phosphate in the cytosol. 3-deoxy-D-arabino-heptulosonate 7-phosphate synthetase (EC 4.1.2.15), encoded by unknown genes and (ECEC4421_RS14270 or ECEC4421_RS09455 or ECEC4421_RS21025). MetaNetX MNXR1486.
- 2-Dehydro-3-deoxy-D-arabino-heptonate 7-phosphate -> 3-Dehydroquinate + phosphate in the cytosol. 3-dehydroquinate synthase (EC 4.2.3.4), encoded by WP_000439863.1 or ECEC4421_RS05805. MetaNetX MNXR1594.
- 3-Dehydroquinate -> 3-Dehydroshikimate + H2O in the cytosol. 3-dehydroquinate dehydratase, irreversible (EC 4.2.1.10), encoded by ECEC4421_RS14335. MetaNetX MNXR55233.
- 3-Dehydroshikimate + H+ + NADPH <-> NADP+ + Shikimate in the cytosol. shikimate dehydrogenase (EC 1.1.1.25), encoded by ECEC4421_RS06230 or ECEC4421_RS14340 or WP_000451254.1 or WP_000383479.1. MetaNetX MNXR55917.
- NAD+ + Shikimate <-> 3-Dehydroshikimate + H+ + NADH in the cytosol. shikimate:NAD+ 3-oxidoreductase, encoded by WP_000383479.1.
- ATP + Shikimate -> ADP + H+ + Shikimate 5-phosphate in the cytosol. shikimate kinase (EC 2.7.1.71), encoded by 1005527.3.4002_1.peg. MetaNetX MNXR4842.
- Phosphoenolpyruvate + Shikimate 5-phosphate <-> 5-O-(1-Carboxyvinyl)-3-phosphoshikimate + phosphate in the cytosol. 3-phosphoshikimate 1-carboxyvinyltransferase (EC 2.5.1.19), encoded by 1005527.3.987_6.peg. MetaNetX MNXR4464.
- 5-O-(1-Carboxyvinyl)-3-phosphoshikimate -> chorismate + phosphate in the cytosol. chorismate synthase (EC 4.2.3.5), encoded by 1005527.3.2948.peg. MetaNetX MNXR1160.
- chorismate -> Prephenate in the cytosol. chorismate mutase (EC 5.4.99.5), encoded by 1005527.3.3213_10_13.peg or 1005527.3.3214_10_23.peg. MetaNetX MNXR1159.
- L-Arogenate + 2-Oxoglutarate <-> L-glutamate + Prephenate in the cytosol. L-arogenate aminotransferase, encoded by WP_001303670.1 or ECEC4421_RS07190.
- 2-Oxoglutarate + L-phenylalanine <-> L-glutamate + keto-phenylpyruvate in the cytosol. Phenylalanine Transaminase (EC 2.6.1.1, 2.6.1.42, 2.6.1.5, 2.6.1.57, 2.6.1.58, 2.6.1.9), encoded by 1005527.3.1007_16_21.peg or 1005527.3.1007_16_21.peg or 1005527.3.2549_20.peg or 1005527.3.4773_16.peg. Rhea 25155; KEGG R00694; MetaNetX MNXR102631.
- L-Arogenate + Oxaloacetate <-> L-aspartate + Prephenate in the cytosol. L-arogenate:2-oxoglutarate aminotransferase (EC 2.6.1.57), encoded by 1005527.3.1007_16_21.peg or 1005527.3.1007_16_21.peg or 1005527.3.2549_20.peg or 1005527.3.4773_16.peg. MetaNetX MNXR8691.
- H+ + Prephenate -> CO2 + H2O + keto-phenylpyruvate in the cytosol. prephenate dehydratase (EC 4.2.1.51), encoded by 1005527.3.3213_10_13.peg. MetaNetX MNXR4404.
- NADP+ + Quinate <-> 3-Dehydroquinate + H+ + NADPH in the cytosol. L-quinate:NADP+ 3-oxidoreductase, encoded by WP_000383479.1.
- NAD+ + Quinate <-> 3-Dehydroquinate + H+ + NADH in the cytosol. Quinate:NAD+ 5-oxidoreductase, encoded by WP_000383479.1.
- H+ + Melilotate + NADH + O2 -> 3-(2,3-Dihydroxyphenyl)propanoate + H2O + NAD+ in the cytosol. Melilotate 3-monooxygenase (EC 1.14.13.4), encoded by ECEC4421_RS22960. MetaNetX MNXR7422.
- ATP + CoA + phenylacetate -> AMP + phenylacetyl-CoA(4-) + Diphosphate in the cytosol. Phenylacetate Coenzyme A Ligase (EC 6.2.1.30), no gene assigned. Rhea 20959; KEGG R02539; MetaNetX MNXR102315.
- H2O + O2 + phenylacetyl-CoA(4-) -> cis-dihydrodiol derivative of phenylacetyl-CoA in the cytosol. predicted multicomponent oxygenase/reductase subunit for phenylacetic acid degradation (EC 1.14.13.149), no gene assigned.
- CoA + cis-dihydrodiol derivative of phenylacetyl-CoA + H2O -> Acetyl-CoA + 3-hydroxyadipyl-CoA in the cytosol. Beta-ketoadipyl-CoA thiolase (EC 2.3.1.16), no gene assigned.
- H+ + L-phenylalanine -> CO2 + 2-phenylethanamine in the cytosol. L-Phenylalanine Carboxy-Lyase (EC 4.1.1.28, 4.1.1.53), encoded by ECEC4421_RS02650 or WP_001005582.1. Rhea 19720; KEGG R00699; MetaNetX MNXR102650.
- H+ + NADH + O2 + Phenylpropanoate -> cis-3-(3-carboxyethyl)-3,5-cyclohexadiene-1,2-diol + NAD+ in the cytosol. Phenylpropanoate Dioxygenase (EC 1.14.12.19), encoded by ECEC4421_RS09730 or ECEC4421_RS09725 or (ECEC4421_RS0126975 and ECEC4421_RS09715). MetaNetX MNXR4410.
- cis-3-(3-carboxyethyl)-3,5-cyclohexadiene-1,2-diol + NAD+ -> 3-(2,3-Dihydroxyphenyl)propanoate + H+ + NADH in the cytosol. 2,3-dihydroxyphenylpropionate dehydrogenase (EC 1.3.1.87), encoded by ECEC4421_RS09720. MetaNetX MNXR1582.
- L-phenylalanine <-> trans-Cinnamate + Ammonium in the cytosol. L-Phenylalanine ammonia-lyase, encoded by WP_001301840.1 or ECEC4421_RS28920.
- trans-Cinnamate + H+ + NADH + O2 -> cis-3-(3-carboxyethenyl)-3,5-cyclohexadiene-1,2-diol + NAD+ in the cytosol. Cinnamate dioxygenase (EC 1.14.12.19, 1.14.12.-), encoded by ECEC4421_RS09730 or ECEC4421_RS09725. MetaNetX MNXR1169.
- cis-3-(3-carboxyethenyl)-3,5-cyclohexadiene-1,2-diol + NAD+ -> 2,3-dihydroxicinnamic acid + H+ + NADH in the cytosol. 2,3-dihydroxycinnamate dehydrogenase (EC 1.3.1.87), encoded by ECEC4421_RS09720. MetaNetX MNXR1546.

Subsystem: Phenylalanine metabolism